A KEGG organism pathway
Organism: Bifidobacterium longum subsp. longum BBMN68 (Prokaryotes > Bacteria > Actinomycetota > Bifidobacterium)
The steps and any description are KEGG's general ones. This genome's genes are matched to them by orthology.

Genes
- BBMN68_rRNA7: 16S ribosomal RNA [K01977]
- BBMN68_rRNA8: 16S ribosomal RNA [K01977]
- BBMN68_rRNA9: 16S ribosomal RNA [K01977]
- BBMN68_rRNA4: 23S ribosomal RNA [K01980]
- BBMN68_rRNA5: 23S ribosomal RNA [K01980]
- BBMN68_rRNA6: 23S ribosomal RNA [K01980]
- BBMN68_rRNA1: 5S ribosomal RNA [K01985]
- BBMN68_rRNA2: 5S ribosomal RNA [K01985]
- BBMN68_rRNA3: 5S ribosomal RNA [K01985]
- rpsA (BBMN68_742): RpsA [K02945]
- rpsB (BBMN68_371): RpsB [K02967]
- rpsC (BBMN68_1621): RpsC [K02982]
- rpsD (BBMN68_626): RpsD [K02986]
- rpsE (BBMN68_1632): RpsE [K02988]
- rpsF (BBMN68_1156): RpsF [K02990]
- rpsG (BBMN68_847): RpsG [K02992]
- rpsH (BBMN68_1629): RpsH [K02994]
- rpsI (BBMN68_1609): RpsI [K02996]
- rpsJ (BBMN68_1614): RpsJ [K02946]
- rpsK (BBMN68_1640): RpsK [K02948]
- rpsL (BBMN68_848): RpsL [K02950]
- rpsM (BBMN68_1639): RpsM [K02952]
- rpsN (BBMN68_1628): RpsN [K02954]
- rpsO (BBMN68_1575): RpsO [K02956]
- rpsP (BBMN68_1068): RpsP [K02959]
- rpsQ (BBMN68_1624): RpsQ [K02961]
- rpsR (BBMN68_1154): RpsR [K02963]
- rpsS (BBMN68_1619): RpsS [K02965]
- rpsT (BBMN68_589): RpsT [K02968]
- rplA (BBMN68_1548): RplA [K02863]
- rplB (BBMN68_1618): RplB [K02886]
- rplC (BBMN68_1615): RplC [K02906]
- rplD (BBMN68_1616): RplD [K02926]
- rplE (BBMN68_1627): RplE [K02931]
- rplF (BBMN68_1630): RplF [K02933]
- rplI (BBMN68_1153): RplI [K02939]
- rplJ (BBMN68_1579): RplJ [K02864]
- rplK (BBMN68_1547): RplK [K02867]
- rplL (BBMN68_1580): RplL [K02935]
- rplM (BBMN68_1608): RplM [K02871]
- rplN (BBMN68_1625): RplN [K02874]
- rplO (BBMN68_1634): RplO [K02876]
- rplP (BBMN68_1622): RplP [K02878]
- rplQ (BBMN68_1642): RplQ [K02879]
- rplR (BBMN68_1631): RplR [K02881]
- rplS (BBMN68_1040): RplS [K02884]
- rplT (BBMN68_259): RplT [K02887]
- rplU (BBMN68_1540): RplU [K02888]
- rplV (BBMN68_1620): RplV [K02890]
- rplW (BBMN68_1617): RplW [K02892]
- rplX (BBMN68_1626): RplX [K02895]
- rplY (BBMN68_593): RplY [K02897]
- rpmA (BBMN68_1541): RpmA [K02899]
- rpmB (BBMN68_1093): RpmB [K02902]
- rpmC (BBMN68_1623): RpmC [K02904]
- rpmD (BBMN68_1633): RpmD [K02907]
- rpmE (BBMN68_1744): RpmE [K02909]
- rpmF (BBMN68_1056): RpmF [K02911]
- rpmG (BBMN68_1591): RpmG [K02913]
- rpmH (BBMN68_1372): RpmH [K02914]
- rpmI (BBMN68_258): RpmI [K02916]
- rpmJ (BBMN68_1638): RpmJ [K02919]

Name of this pathway: Ribosome - Bifidobacterium longum subsp. longum BBMN68
KEGG pathway blb03010
Class: Genetic Information Processing > Translation
